One subsystem of 997873.77 (emmamglass/PATHGENN), a genome-scale metabolic model of Bacteroides caccae CL03T12C61: 3 reactions and 1 gene.
The model file names no subsystems; reactions are grouped by the subsystem or pathway that their identifiers have in BiGG, VMH, KEGG or MetaCyc, so a group may be only a fragment of its pathway.

1. (-)-Limonene,NADPH:oxygen oxidoreductase (6-hydroxylating), EC 1.14.13.48
   Limonene + NADPH + O2 + H+ → (-)-trans-Carveol + H2O + NADP  (cytosol)
   Genes: ag:AAC25032

2. Carveol Dehydrogenase, EC 1.1.1.243
   NADP + (-)-trans-Carveol ⇌ Carvol + NADPH + H+  (cytosol)
   Genes: ag:AAC25032

3. (-)-Limonene,NADPH:oxygen oxidoreductase (7-hydroxylating), EC 1.14.13.49
   NADPH + O2 + H+ + Limonene → Perillyl alcohol + H2O + NADP  (cytosol)
   Genes: ag:AAC25032

Subsystem: Monoterpenoid biosynthesis